40091.23 (emmamglass/Bacterial_Pathogens_GENRE_Database): Streptomycin biosynthesis
Organism: Helcococcus kunzii
3 reactions and 10 genes.
The model file names no subsystems; reactions are grouped by the subsystem or pathway that their identifiers have in BiGG, VMH, KEGG or MetaCyc, so a group may be only a fragment of its pathway.
The model names genes by KEGG entries, such as rto:RTO_20670. These are probably homologs, not this organism's own genes.

1. Dtdp-4-Dehydrorhamnose Reductase (rxn32259_c), EC 1.1.1.133
   dTDP-4-oxo-L-rhamnose + NADPH + H+ ⇌ dTDP-rhamnose + NADP  (cytosol)
   Genes: rto:RTO_20670

2. Hexokinase (rxn34232_c), EC 2.7.1.1, 2.7.1.2
   ATP + D-Glucose ⇌ ADP + H+ + D-glucose-6-phosphate  (cytosol)
   Genes: masy:DPH57_25640 or myl:C3E77_01360 or palb:EJC50_03035 or pbh:AAW51_3022 or cbe:Cbei_4565 or cdy:F3K33_24150 or hsd:SD1D_1250 or lcr:LCRIS_00900

3. Dttp:Alpha-D-Glucose-1-Phosphate Thymidylyltransferase (rxn33715_c), EC 2.7.7.24
   Glucose-1-phosphate + TTP ⇌ PPi + dTDPglucose  (cytosol)
   Genes: avc:NCTC10951_01628